Organism: Mus musculus
Category: Metabolite Pathway / Metabolic

Description:
A triglyceride (TG, triacylglycerol, TAG, or triacylglyceride) is an ester derived from glycerol and three fatty acids. Triglycerides are the main constituents of body fat in humans and other animals, as well as vegetable fat. They are also present in the blood to enable the bidirectional transference of adipose fat and blood glucose from the liver, and are a major component of human skin oils. (Wikipedia) De novo biosynthesis of triglycerides is also known as the phosphatidic acid pathway, and it is mainly associated with the liver and adipose tissue. All membrane-localized enzymes are coloured dark green in the image. First, dihydroxyacetone phosphate (or glycerone phosphate) from glycolysis is used by the cytosolic enzyme glycerol-3-phosphate dehydrogenase [NAD(+)] to synthesize sn-glycerol 3-phosphate. Second, the mitochondrial outer membrane enzyme glycerol-3-phosphate acyltransferase esterifies an acyl-group to the sn-1 position of sn-glycerol 3-phosphate to form 1-acyl-sn-glycerol 3-phosphate (lysophosphatidic acid or LPA). The next three steps are localized to the endoplasmic reticulum membrane. The enzyme 1-acyl-sn-glycerol-3-phosphate acyltransferase converts LPA into phosphatidic acid (1,2-diacyl-sn-glycerol 3-phosphate) by esterifying an acyl-group to the sn-2 position of the glycerol backbone. Next, magnesium-dependent phosphatidate phosphatase catalyzes the conversion of phosphatidic acid into diacylglycerol. Last, the enzyme diacylglycerol O-acyltransferase synthesizes triacylglycerol from diacylglycerol and a fatty acyl-CoA.

Reactions among these elements:
1. Dihydroxyacetone phosphate + NADH => Glycerol 3-phosphate + NAD; enzyme: Glycerol-3-phosphate dehydrogenase [NAD(+)], cytoplasmic (Gpd1)
2. Docosanoyl-CoA + Glycerol 3-phosphate => Coenzyme A + LysoPA(22:0/0:0); enzyme: Glycerol-3-phosphate acyltransferase (Gpam)
3. LysoPA(22:0/0:0) + Isohexadecanoyl-CoA => Coenzyme A + PA(22:0/i-16:0); enzyme: 1-Acyl-sn-glycerol-3-phosphate acyltransferase (Agpat2)
4. PA(22:0/i-16:0) + Water => DG(22:0/i-16:0/0:0) + Phosphate; enzyme: Phosphatidate phosphatase (Lpin1)
5. DG(22:0/i-16:0/0:0) + Anteisoheneicosanoyl-CoA => TG(22:0/i-16:0/a-21:0) + Coenzyme A; enzyme: Diacylglycerol O-acyltransferase

Proteins:
Glycerol-3-phosphate dehydrogenase [NAD(+)], cytoplasmic (Gpd1, P13707); Glycerol-3-phosphate dehydrogenase [NAD(+)], cytoplasmic (Gpd1, Q5DTS5); Glycerol-3-phosphate acyltransferase; 1-acyl-sn-glycerol-3-phosphate acyltransferase

Genes in the diagram:
Gpam, Agpat1, Lpin1, Dgat1

Metabolites:
Anteisoheneicosanoyl-CoA; Coenzyme A; DG(22:0/i-16:0/0:0); Dihydroxyacetone phosphate; Docosanoyl-CoA; Glycerol 3-phosphate; Hydrogen Ion; Isohexadecanoyl-CoA; LysoPA(22:0/0:0); NAD; NADH; PA(22:0/i-16:0); Phosphate; TG(22:0/i-16:0/a-21:0); Water

References:
PMID 3027100, PMID 3755721, PMID 3015943, PMID 1721057, PMID 16682971, PMID 16141072, PMID 9299423, PMID 14656967, PMID 15367102, PMID 11792863, PMID 11138012, PMID 9789033

Pathway: De Novo Triacylglycerol Biosynthesis TG(22:0/i-16:0/a-21:0) (SMP0142359)